UTP and CTP de novo biosynthesis in an organism or community that the file does not name
Subsystem of Leptolyngbya_sp.O-77 (paromita98/RECONSTRUCTION-OF-GENOME-SCALE-METABOLIC-MODEL), a genome-scale metabolic model of an organism or community that the file does not name. It holds 15 reactions and 3 genes.

- ATP + 2'-Deoxy-5-hydroxymethylcytidine-5'-diphosphate <-> ADP + 2'-Deoxy-5-hydroxymethylcytidine-5'-triphosphate in the cytosol. ATP:2'-deoxy-5-hydroxymethylcytidine-5'-diphosphate phosphotransferase (EC 2.7.4.6), encoded by NZ_AP017367_1_3969967_3969521.
- ATP + UDP <-> ADP + UTP in the cytosol. ATP:UDP phosphotransferase (EC 2.7.4.6), encoded by NZ_AP017367_1_3969967_3969521.
- H+ + ATP + UMP <-> ADP + UDP in the cytosol. ATP:UMP phosphotransferase (EC 2.7.4.22, 2.7.4.14, 2.7.4.5), encoded by NZ_AP017367_1_1780732_1780001.
- ATP + GDP <-> ADP + GTP in the cytosol. ATP:GDP phosphotransferase (EC 2.7.4.6), encoded by NZ_AP017367_1_3969967_3969521.
- ATP + NDP <-> ADP + NTP in the cytosol. ATP:nucleoside-diphosphate phosphotransferase (EC 2.7.4.6), encoded by NZ_AP017367_1_3969967_3969521.
- H+ + ATP + CMP -> ADP + CDP in the cytosol. ATP:CMP phosphotransferase (EC 2.7.4.14, 2.7.4.25), encoded by NZ_AP017367_1_1780732_1780001 or NZ_AP017367_1_3356879_3358483.
- ATP + CDP <-> ADP + CTP in the cytosol. ATP:CDP phosphotransferase (EC 2.7.4.6), encoded by NZ_AP017367_1_3969967_3969521.
- ATP + IDP <-> ADP + ITP in the cytosol. ATP:IDP phosphotransferase (EC 2.7.4.6), encoded by NZ_AP017367_1_3969967_3969521.
- ATP + dADP <-> ADP + dATP in the cytosol. ATP:dADP phosphotransferase (EC 2.7.4.6), encoded by NZ_AP017367_1_3969967_3969521.
- H+ + ATP + dCMP <-> ADP + dCDP in the cytosol. ATP:dCMP phosphotransferase (EC 2.7.4.14, 2.7.4.25), encoded by NZ_AP017367_1_1780732_1780001 or NZ_AP017367_1_3356879_3358483.
- ATP + dCDP <-> ADP + dCTP in the cytosol. ATP:dCDP phosphotransferase (EC 2.7.4.6), encoded by NZ_AP017367_1_3969967_3969521.
- ATP + dGDP <-> ADP + dGTP in the cytosol. ATP:dGDP phosphotransferase (EC 2.7.4.6), encoded by NZ_AP017367_1_3969967_3969521.
- ATP + dTDP <-> ADP + TTP in the cytosol. ATP:dTDP phosphotransferase (EC 2.7.4.6), encoded by NZ_AP017367_1_3969967_3969521.
- ATP + dUDP <-> ADP + dUTP in the cytosol. ATP:dUDP phosphotransferase (EC 2.7.4.6), encoded by NZ_AP017367_1_3969967_3969521.
- ATP + dIDP <-> ADP + dITP in the cytosol. ATP:dIDP phosphotransferase (EC 2.7.4.6), encoded by NZ_AP017367_1_3969967_3969521.